AGORA 1.03 Bacteroides cellulosilyticus DSM 14838: Thiamine metabolism
Organism: Bacteroides cellulosilyticus DSM 14838
8 reactions and 8 genes.

- 5-amino-1-(5-phospho-D-ribosyl)imidazole + H2O => 4-Amino-5-hydroxymethyl-2-methylpyrimidine + glycolaldehyde + 0.5 O2 + phosphate in the cytosol. 4-amino-5-hydroxymethyl-2-methylpyrimidine synthetase, encoded by 537012.5.peg.929.
- 4-Amino-5-hydroxymethyl-2-methylpyrimidine + ATP => 4-Amino-2-methyl-5-phosphomethylpyrimidine + ADP + H+ in the cytosol. hydroxymethylpyrimidine kinase (ATP) (EC 2.7.1.49), encoded by 537012.5.peg.926.
- 4-Amino-2-methyl-5-phosphomethylpyrimidine + ATP => 2-Methyl-4-amino-5-hydroxymethylpyrimidine diphosphate + ADP in the cytosol. phosphomethylpyrimidine kinase (EC 2.7.4.7), encoded by 537012.5.peg.926.
- 2-Methyl-4-amino-5-hydroxymethylpyrimidine diphosphate + 4-Methyl-5-(2-phosphoethyl)-thiazole + H+ => Diphosphate + Thiamin monophosphate in the cytosol. thiamine-phosphate diphosphorylase (EC 2.5.1.3), encoded by 537012.5.peg.3964 or (537012.5.peg.927 and 537012.5.peg.930).
- ATP + Thiamin monophosphate => ADP + Thiamine diphosphate in the cytosol. thiamine-phosphate kinase (EC 2.7.4.16), encoded by 537012.5.peg.890.
- 5-amino-1-(5-phospho-D-ribosyl)imidazole + H2O + NAD+ => 4-Amino-2-methyl-5-phosphomethylpyrimidine + 2 Formate + 3 H+ + NADH in the cytosol. 4-amino-2-methyl-5-phosphomethylpyrimidine synthetase, encoded by 537012.5.peg.929.
- ATP + L-cysteine + 1-deoxy-D-xylulose 5-phosphate + L-tyrosine => 4-Hydroxy-benzyl alcohol + 4-Methyl-5-(2-phosphoethyl)-thiazole + L-alanine + AMP + CO2 + H2O + H+ + Diphosphate in the cytosol. thiazole phosphate synthesis, encoded by 537012.5.peg.355.
- ATP + Thiamin => AMP + H+ + Thiamine diphosphate in the cytosol. Thiamin Pyrophosphokinase (Ec 2.7.6.2), encoded by 537012.5.peg.192.